Methionine and cysteine metabolism in Listeria monocytogenes
Subsystem of Listeria_monocytogenes_FSL_R2_561 (opencobra/cobratoolbox), a genome-scale metabolic model of Listeria monocytogenes. It holds 19 reactions and 17 genes.

- H+ + S-Adenosyl-L-homocysteine + 5 Methyltetrahydropteroyltri L glutamate <=> S-Adenosyl-L-methionine + Tetrahydropteroyltri L glutamate in the cytosol. Methyltransferase, encoded by 393126.8.peg.1764.
- H2O + S-Adenosyl-L-homocysteine <=> Adenine + S-Ribosyl-L-homocysteine in the cytosol. S-adenosylhomocysteine nucleosidase reversible (EC 3.2.2.9), encoded by 393126.8.peg.1573 and 393126.8.peg.1573.
- S-Ribosyl-L-homocysteine => L-homocysteine + 4,5-dihydroxy-2,3-pentanedione in the cytosol. S-ribosylhomocysteine cleavage enzyme (EC 4.4.1.21), encoded by 393126.8.peg.1363.
- O-Acetyl-L-homoserine + Reduced thioredoxin + thiosulfate(2-) <=> H+ + acetate + L-homocysteine + Oxidized thioredoxin + Sulfite in the cytosol. O-Acetyl-L-homoserine acetate-lyase, encoded by 393126.8.peg.609 or 393126.8.peg.1763.
- Reduced thioredoxin + thiosulfate(2-) + O-Acetyl-L-serine <=> H+ + acetate + Oxidized thioredoxin + Sulfite + L-cysteine in the cytosol. cysteine synthase (Thiosulfate), encoded by 393126.8.peg.225.
- H2O + L-cysteine => pyruvate + Ammonium + Hydrogen sulfide in the cytosol. Cysteine Desulfhydrase (EC 4.4.1.1, 4.4.1.28, 4.4.1.8), encoded by 393126.8.peg.1762.
- O-Acetyl-L-homoserine + Hydrogen sulfide => H+ + acetate + L-homocysteine in the cytosol. O-acetylhomoserine (thiol)-lyase (EC 2.5.1.49), encoded by 393126.8.peg.609 or 393126.8.peg.1763.
- 5 Methyltetrahydropteroyltri L glutamate + L-homocysteine => Tetrahydropteroyltri L glutamate + L-methionine in the cytosol. 5 methyltetrahydropteroyltriglutamate homocysteine S methyltransferase, encoded by 393126.8.peg.867 or 393126.4.peg.2831.
- H2O + ATP + L-methionine => phosphate + S-Adenosyl-L-methionine + Diphosphate in the cytosol. methionine adenosyltransferase (EC 2.5.1.6), encoded by 393126.8.peg.1747.
- Hydrogen sulfide + O-Acetyl-L-serine => H+ + acetate + L-cysteine in the cytosol. cysteine synthase (EC 2.5.1.47, 2.5.1.65), encoded by 393126.8.peg.225.
- O-Acetyl-L-homoserine + L-cysteine => H+ + acetate + L-cystathionine in the cytosol. O-Acetyl-L-homoserine succinate-lyase (adding cysteine) (EC 2.5.1.48), encoded by 393126.8.peg.1763.
- H2O + L-cystathionine => pyruvate + Ammonium + L-homocysteine in the cytosol. cystathionine b-lyase (EC 4.4.1.8), encoded by 393126.8.peg.1762 or 393126.8.peg.2454.
- L-cysteine + O-Succinyl-L-homoserine <=> H+ + Succinate + L-cystathionine in the cytosol. O-succinylhomoserine lyase reversible, encoded by 393126.8.peg.1763.
- H2O + O-Succinyl-L-homoserine <=> H+ + 2-Oxobutanoate + Ammonium + Succinate in the cytosol. O-succinylhomoserine lyase (elimination), reversible (EC 2.5.1.48, 4.2.99.9, 4.3.1), encoded by 393126.8.peg.1763.
- Hydrogen sulfide + O-Succinyl-L-homoserine => H+ + L-homocysteine + Succinate in the cytosol. O-succinylhomoserine lyase (H2S), irreversible (EC 2.5.1.-, 2.5.1.48), encoded by 393126.8.peg.1763.
- Acetyl-CoA + L-homoserine <=> CoA + O-Acetyl-L-homoserine in the cytosol. homoserine O-trans-acetylase (EC 2.3.1.31), encoded by 393126.8.peg.608.
- Acetyl-CoA + L-serine => CoA + O-Acetyl-L-serine in the cytosol. Serine acetyltransferase (EC 2.3.1.30), encoded by 393126.8.peg.242 or 393126.8.peg.1040.
- L-glutamate(1-) + 2-keto-4-methylthiobutyrate => 2-Oxoglutarate + L-methionine in the cytosol. 2-keto-4-methylthiobutyrate transamination (EC 2.6.1.5, 2.6.1.57), encoded by 393126.8.peg.290.
- L-serine => pyruvate + Ammonium in the cytosol. L-serine ammonia-lyase Glycine, serine and threonine metabolism EC:4.3.1.17, encoded by 393126.8.peg.1898 and 393126.8.peg.1899.

Genes: 393126.8.peg.1764, 393126.8.peg.1573, 393126.8.peg.609, 393126.8.peg.1763, 393126.8.peg.1762, 393126.8.peg.225, 393126.8.peg.2454, 393126.8.peg.608, 393126.8.peg.1747, 393126.8.peg.867, 393126.4.peg.2831, 393126.8.peg.1363, 393126.8.peg.242, 393126.8.peg.1040, 393126.8.peg.290, 393126.8.peg.1898, 393126.8.peg.1899